1226325.0 (lanl/friendlyNets): Pentose and glucuronate interconversions
Organism: Clostridium sp. KLE 1755
3 reactions and 3 genes.
The model file names no subsystems; reactions are grouped by the subsystem or pathway that their identifiers have in BiGG, VMH, KEGG or MetaCyc, so a group may be only a fragment of its pathway.

reaction | equation | compartment | EC | gene rule | PMID
rxn01199_c0: ATP:D-xylulose 5-phosphotransferase | D-Lyxulose + ATP => D-Xylulose5-phosphate + ADP + H+ | cytosol | 2.7.1.17 | WP_268060860.1 | -
rxn00213_c0: UTP:alpha-D-glucose-1-phosphate uridylyltransferase | UTP + Glucose-1-phosphate => PPi + UDP-glucose | cytosol | 2.7.7.9 | WP_268061132.1 | -
rxn01291_c0: L-Arabitol:NADP+ 1-oxidoreductase | L-Lyxitol + NADP <=> L-Arabinose + NADPH + H+ | cytosol | 1.1.1.21 | WP_268060934.1 | -